One subsystem of Path2Models BMID000000140619, a genome-scale metabolic model of Bacillus cereus F837/76: 15 reactions and 30 genes.
The model assigns no subsystems; reactions are grouped by the KEGG pathway of their KEGG reaction, so a group may be only a fragment of its pathway. Arrows are two-way because the pipeline did not curate directions.

- H(+) + UDP-N-acetylmuramoyl-L-alanyl-D-glutamyl-6-carboxy-L-lysyl-D-alanyl-D-alanine + ADP + phosphate ⇌ UDP-N-acetylmuramoyl-L-alanyl-D-gamma-glutamyl-meso-2,6-diaminoheptanedioate(4-) + ATP + D-alanyl-D-alanine in the intracellular. UDP-N-acetylmuramoyl-L-alanyl-D-glutamyl-meso-2,6-diaminoheptanedioate:D-alanyl-D-alanine ligase(ADP-forming) (EC 6.3.2.10, 6.3.2.15), encoded by bcf_01375 or bcf_10945 or MetaCyc_GHGC_275_MONOMER or MetaCyc_GHGC_2189_MONOMER.
- H(+) + D-alanyl-D-alanine + ADP + phosphate ⇌ 2 D-alanine zwitterion + ATP in the intracellular. D-alanine:D-alanine ligase (ADP-forming) (EC 6.3.2.4), encoded by bcf_01370 or MetaCyc_GHGC_274_MONOMER.
- H(+) + ADP + UDP-N-acetyl-alpha-D-muramoyl-L-alanyl-gamma-D-glutamyl-L-lysyl-D-alanyl-D-alanine + phosphate ⇌ ATP + D-alanyl-D-alanine + UDP-N-acetylmuramoyl-L-alanyl-D-gamma-glutamyl-L-lysine(3-) in the intracellular. UDP-N-acetylmuramoyl-L-alanyl-D-glutamyl-L-lysine:alanyl-D-alanine ligase (ADP-forming) (EC 6.3.2.10), encoded by bcf_01375 or bcf_10945.
- H(+) + ADP + UDP-N-acetylmuramoyl-L-alanyl-D-gamma-glutamyl-L-lysine(3-) + phosphate ⇌ ATP + L-lysinium(1+) + UDP-N-acetylmuramoyl-L-alanyl-D-glutamate(4-) in the intracellular. UDP-N-acetylmuramoyl-L-alanyl-D-glutamate:L-lysine gamma-ligase (ADP-forming) (EC 6.3.2.7), encoded by MetaCyc_GHGC_3889_MONOMER.
- H(+) + UDP-N-acetylmuramoyl-L-alanyl-D-gamma-glutamyl-meso-2,6-diaminoheptanedioate(4-) + ADP + phosphate ⇌ ATP + meso-2,6-diaminopimelic acid dizwitterion + UDP-N-acetylmuramoyl-L-alanyl-D-glutamate(4-) in the intracellular. UDP-N-acetylmuramoyl-L-alanyl-D-glutamate:(L)-meso-2,6-diaminoheptanedioate gamma-ligase (ADP-forming) (EC 6.3.2.13), encoded by bcf_19445 or MetaCyc_GHGC_3889_MONOMER.
- H(+) + ADP + phosphate + UDP-N-acetylmuramoyl-L-alanyl-D-glutamate(4-) ⇌ UDP-N-acetylmuramoyl-L-alaninate(3-) + ATP + D-glutamate in the intracellular. UDP-N-acetylmuramoyl-L-alanine:D-glutamate ligase(ADP-forming) (EC 6.3.2.9), encoded by bcf_19435 or MetaCyc_GHGC_3887_MONOMER.
- H(+) + UDP-N-acetylmuramoyl-L-alaninate(3-) + ADP + phosphate ⇌ ATP + L-alanine zwitterion + UDP-N-acetyl-alpha-D-muramate in the intracellular. UDP-N-acetylmuramate:L-alanine ligase (ADP-forming) (EC 6.3.2.8), encoded by bcf_23520 or MetaCyc_GHGC_4704_MONOMER.
- H(+) + NADH(2-) + UDP-N-acetyl-3-O-(1-carboxylatovinyl)-alpha-D-glucosamine ⇌ UDP-N-acetyl-alpha-D-muramate + NAD(+) in the intracellular. UDP-N-acetylmuramate:NADP+ oxidoreductase (EC 1.1.1.158), encoded by bcf_19420 or bcf_25455.
- H(+) + UDP-N-acetyl-3-O-(1-carboxylatovinyl)-alpha-D-glucosamine + NADPH ⇌ NADP(+) + UDP-N-acetyl-alpha-D-muramate in the intracellular. UDP-N-acetylmuramate:NADP+ oxidoreductase (EC 1.1.1.158), encoded by bcf_19420 or bcf_25455 or MetaCyc_GHGC_1651_MONOMER or MetaCyc_GHGC_3884_MONOMER or MetaCyc_GHGC_5091_MONOMER.
- H2O + Undecaprenyl diphosphate ⇌ H(+) + ditrans,octacis-undecaprenyl phosphate + phosphate in the intracellular. undecaprenyl-diphosphate phosphohydrolase (EC 3.6.1.27), encoded by bcf_03495 or bcf_07005 or bcf_13250.
- undecaprenyldiphosphonato-N-acetylmuramoyl-L-alanyl-D-gamma-glutamyl-L-lysyl-D-alanyl-D-alanine + UMP(2-) ⇌ UDP-N-acetyl-alpha-D-muramoyl-L-alanyl-gamma-D-glutamyl-L-lysyl-D-alanyl-D-alanine + ditrans,octacis-undecaprenyl phosphate in the intracellular. UDPMurAc(oyl-L-Ala-D-gamma-Glu-L-Lys-D-Ala-D-Ala):undecaprenyl-phosphate phospho-N-acetylmuramoyl-pentapeptide-transferase (EC 2.7.8.13), encoded by bcf_19440.
- UDP-N-acetylmuramoyl-L-alanyl-D-glutamyl-6-carboxy-L-lysyl-D-alanyl-D-alanine + ditrans,octacis-undecaprenyl phosphate ⇌ N-acetylmuramoyl-L-alanyl-D-glutamyl-meso-2,6-diaminopimelyl-D-alanyl-D-alanine-diphosphoundecaprenol + UMP(2-) in the intracellular. UDP-N-acetylmuramoyl-L-alanyl-gamma-D-glutamyl-meso-2,6-diaminopimeloyl-D-alanyl-D-alanine:undecaprenyl-phosphate phospho-N-acetylmuramoyl-pentapeptide-transferase (EC 2.7.8.13), encoded by bcf_19440 or MetaCyc_GHGC_3888_MONOMER.
- H(+) + N-acetylmuramoyl-L-alanyl-D-glutamyl-meso-2,6-diaminopimelyl-D-alanyl-D-alanine-diphosphoundecaprenyl-N-acetylglucosamine + UDP ⇌ N-acetylmuramoyl-L-alanyl-D-glutamyl-meso-2,6-diaminopimelyl-D-alanyl-D-alanine-diphosphoundecaprenol + UDP-N-acetyl-alpha-D-glucosamine(2-) in the intracellular. UDP-N-acetyl-D-glucosamine:undecaprenyl-diphospho-N-acetylmuramoyl-L-alanyl-gamma-D-glutamyl-meso-2,6-diaminopimeloyl-D-alanyl-D-alanine 4-beta-N-acetylglucosaminlytransferase (EC 2.4.1.227), encoded by bcf_19425 or bcf_21145 or MetaCyc_GHGC_3885_MONOMER or MetaCyc_GHGC_4229_MONOMER.
- UDP-N-acetyl-alpha-D-glucosamine(2-) + phosphoenolpyruvate ⇌ UDP-N-acetyl-3-O-(1-carboxylatovinyl)-alpha-D-glucosamine + phosphate in the intracellular. Phosphoenolpyruvate:UDP-N-acetyl-D-glucosamine 1-carboxyvinyl-transferase (EC 2.5.1.7), encoded by bcf_26515 or bcf_26775 or MetaCyc_GHGC_5303_MONOMER or MetaCyc_GHGC_5355_MONOMER.
- H(+) + undecaprenyldiphosphonato-N-acetyl-(N-acetylglucosaminyl)muramoyl-L-alanyl-gamma-D-glutamyl-L-lysyl-D-alanyl-D-alanine + UDP ⇌ undecaprenyldiphosphonato-N-acetylmuramoyl-L-alanyl-D-gamma-glutamyl-L-lysyl-D-alanyl-D-alanine + UDP-N-acetyl-alpha-D-glucosamine(2-) in the intracellular. UDP-N-acetyl-D-glucosamine:N-acetyl-alpha-D-muramyl(oyl-L-Ala-gamma-D-Glu-L-Lys-D-Ala-D-Ala)-diphosphoundecaprenol 4-beta-N-acetylglucosaminlytransferase (EC 2.4.1.227), encoded by bcf_19425 or bcf_21145 or MetaCyc_GHGC_3885_MONOMER or MetaCyc_GHGC_4229_MONOMER.

Subsystem: Peptidoglycan biosynthesis